A KEGG organism pathway
Organism: Chlamydia trachomatis E/150 (Prokaryotes > Bacteria > Chlamydiota > Chlamydia)
Projected from a reference pathway through KEGG orthologs, so not all of it need apply to this organism.

[Reaction sequence 1]
1) beta-D-Glucose 6-phosphate => D-Glucono-1,5-lactone 6-phosphate. beta-D-Glucose 6-phosphate + NADP+ <=> D-Glucono-1,5-lactone 6-phosphate + NADPH + H+ (R02736, EC 1.1.1.363, 1.1.1.49). Catalysed by glucose-6-phosphate 1-dehydrogenase: E150_00965. Alternatively: beta-D-Glucose 6-phosphate + NAD+ <=> D-Glucono-1,5-lactone 6-phosphate + NADH + H+ (R10907, EC 1.1.1.363). Catalysed by glucose-6-phosphate 1-dehydrogenase: E150_00965.
2) D-Glucono-1,5-lactone 6-phosphate => 6-Phospho-D-gluconate. D-Glucono-1,5-lactone 6-phosphate + H2O <=> 6-Phospho-D-gluconate (R02035, EC 3.1.1.31). Catalysed by 6-phosphogluconolactonase: E150_00970.
3) 6-Phospho-D-gluconate => D-Ribulose 5-phosphate. 6-Phospho-D-gluconate + NADP+ <=> D-Ribulose 5-phosphate + CO2 + NADPH + H+ (R01528, EC 1.1.1.44). Catalysed by 6-phosphogluconate dehydrogenase: E150_00340. Alternatively: 6-Phospho-D-gluconate + NAD+ <=> D-Ribulose 5-phosphate + CO2 + NADH + H+ (R10221, EC 1.1.1.343). Catalysed by 6-phosphogluconate dehydrogenase: E150_00340.
4) D-Ribulose 5-phosphate <=> D-Xylulose 5-phosphate (R01529, EC 5.1.3.1). Catalysed by ribulose-phosphate 3-epimerase: E150_00640.
5) From the product of step 3: D-Ribulose 5-phosphate <=> D-Ribose 5-phosphate. D-Ribose 5-phosphate <=> D-Ribulose 5-phosphate (R01056, EC 5.3.1.6). Catalysed by ribose 5-phosphate isomerase A: E150_01105.
6) D-Ribose 5-phosphate + D-Xylulose 5-phosphate <=> Sedoheptulose 7-phosphate + D-Glyceraldehyde 3-phosphate. Sedoheptulose 7-phosphate + D-Glyceraldehyde 3-phosphate <=> D-Ribose 5-phosphate + D-Xylulose 5-phosphate (R01641, EC 2.2.1.1). Catalysed by transketolase: E150_04000.
7) Sedoheptulose 7-phosphate + D-Glyceraldehyde 3-phosphate <=> D-Erythrose 4-phosphate + D-Fructose 6-phosphate (R08575, EC 2.2.1.2). Catalysed by transaldolase: E150_01620.
8) D-Erythrose 4-phosphate + D-Xylulose 5-phosphate <=> D-Fructose 6-phosphate + D-Glyceraldehyde 3-phosphate. D-Fructose 6-phosphate + D-Glyceraldehyde 3-phosphate <=> D-Erythrose 4-phosphate + D-Xylulose 5-phosphate (R01067, EC 2.2.1.1). Catalysed by transketolase: E150_04000.
9) D-Fructose 6-phosphate <=> alpha-D-Glucose 6-phosphate. alpha-D-Glucose 6-phosphate <=> D-Fructose 6-phosphate (R13199, EC 5.3.1.9). Catalysed by glucose-6-phosphate isomerase: pgi (E150_01985).
10) alpha-D-Glucose 6-phosphate <=> beta-D-Glucose 6-phosphate (R02739, EC 5.3.1.9). Catalysed by glucose-6-phosphate isomerase: pgi.

[Further reactions]
- D-Fructose 6-phosphate => D-Fructose 1,6-bisphosphate. ATP + D-Fructose 6-phosphate <=> ADP + D-Fructose 1,6-bisphosphate (R00756, EC 2.7.1.11). Catalysed by 6-phosphofructokinase 1: E150_01065.
- D-Fructose 1,6-bisphosphate <=> D-Glyceraldehyde 3-phosphate. D-Fructose 1,6-bisphosphate <=> Glycerone phosphate + D-Glyceraldehyde 3-phosphate (R01068, EC 4.1.2.13). Catalysed by fructose-bisphosphate aldolase, class I: E150_01115.
- D-Fructose 6-phosphate <=> D-Fructose 1,6-bisphosphate. Diphosphate + D-Fructose 6-phosphate <=> Orthophosphate + D-Fructose 1,6-bisphosphate (R00764, EC 2.7.1.90). Catalysed by diphosphate-dependent phosphofructokinase: E150_01075.
- alpha-D-Glucose 6-phosphate <=> beta-D-Fructose 6-phosphate (R02740, EC 5.3.1.9). Catalysed by glucose-6-phosphate isomerase: pgi.

The pathway described above: Pentose phosphate pathway - Chlamydia trachomatis E/150
KEGG pathway ctk00030
Class: Metabolism > Carbohydrate metabolism

[Modules complete in this genome]
- Pentose phosphate pathway (Pentose phosphate cycle) (M00004)
- Pentose phosphate pathway, oxidative phase, glucose-6P => ribulose-5P (M00006)
- Pentose phosphate pathway, non-oxidative phase, fructose-6P => ribose-5P (M00007)
